Reactions with no subsystem in an organism or community that the file does not name (part 2 of 3)
Subsystem of S90_minglc_871_04-11-2021 (andreas-wagner-uzh/community-assembly-2022), a genome-scale metabolic model of an organism or community that the file does not name. It holds 736 reactions.

225. glutathione:NADP+ oxidoreductase (CoA-acylating) (R05714)
   NADP + CoA + GSH <=> NADPH + H+ + CoA-glutathione  (cytosol)

226. ijo1366_ECOLI_854_GRXR
   2 GSH + Glutaredoxin (oxidized) => gthox + Glutaredoxin (reduced)  (cytosol)

227. ijo1366_ECOLI_856_RNDR4b
   udp + Glutaredoxin (reduced) => H2O + dudp + Glutaredoxin (oxidized)  (cytosol)

228. ECOLI_478_URIDK2r
   ATP + dump <=> ADP + dudp  (cytosol)

229. ijo1366_ECOLI_591_RNDR3b
   cdp + Glutaredoxin (reduced) => H2O + dcdp + Glutaredoxin (oxidized)  (cytosol)

230. ijo1366_ECOLI_471_DHFS
   ATP + L-Glutamate + dhpt => ADP + Phosphate + H+ + dhf  (cytosol)

231. ijo1366_ECOLI_501_GLU5K
   ATP + L-Glutamate => ADP + glu5p  (cytosol)

232. ijo1366_ECOLI_827_G5SD
   NADPH + H+ + glu5p => NADP + Phosphate + glu5sa  (cytosol)

233. ijo1366_ECOLI_713_TDPAGTA
   L-Glutamate + dtdp4d6dg => 2-Oxoglutarate + dtdp4addg  (cytosol)

234. ijo1366_ECOLI_376_TYRTA
   2-Oxoglutarate + L-Tyrosine <=> L-Glutamate + p-hydroxyphenylpyruvate  (cytosol)

235. ijo1366_ECOLI_374_SDPTA
   2-Oxoglutarate + sl26da <=> L-Glutamate + sl2a6o  (cytosol)

236. ijo1366_ECOLI_824_OHPBAT
   L-Glutamate + ohpb <=> 2-Oxoglutarate + 4-(Phosphonooxy)-threonine  (cytosol)

237. ijo1366_ECOLI_822_GLUDy
   H2O + NADP + L-Glutamate <=> NADPH + 2-Oxoglutarate + H+ + NH3  (cytosol)

238. ijo1366_ECOLI_370_ILETA
   2-Oxoglutarate + L-Isoleucine <=> L-Glutamate + 3mop  (cytosol)

239. ijo1366_ECOLI_821_GLUDC
   L-Glutamate + H+ => CO2 + 4abut  (cytosol)

240. ijo1366_ECOLI_823_HSTPT
   L-Glutamate + imacp => 2-Oxoglutarate + hisp  (cytosol)

241. 2-Oxoglutarate:NADP+ 2-oxidoreductase (CoA-succinylating) (R00265)
   NADP + CoA + 2-Oxoglutarate <=> NADPH + CO2 + H+ + Succinyl-CoA  (cytosol)

242. ijo1366_ECOLI_1019_THDPS
   H2O + Succinyl-CoA + thdp => CoA + sl2a6o  (cytosol)

243. ijo1366_ECOLI_937_HISTP
   H2O + hisp => Phosphate + histd  (cytosol)

244. ijo1366_ECOLI_938_HISTD
   H2O + 2 NAD + histd => 2 NADH + 3 H+ + L-Histidine  (cytosol)

245. ijo1366_ECOLI_502_GLNS
   ATP + L-Glutamate + NH3 => ADP + Phosphate + L-Glutamine + H+  (cytosol)

246. ijo1366_ECOLI_497_CTPS2
   H2O + ATP + L-Glutamine + UTP => ADP + Phosphate + L-Glutamate + CTP + 2 H+  (cytosol)

247. ijo1366_ECOLI_645_DASYN161
   CTP + H+ + 1,2-dihexadec-9-enoyl-sn-glycerol 3-phosphate => PPi + CDP-1,2-dihexadec-9-enoylglycerol  (cytosol)

248. ijo1366_ECOLI_598_PSSA161
   L-Serine + CDP-1,2-dihexadec-9-enoylglycerol => CMP + H+ + Phosphatidylserine (dihexadec-9-enoyl, n-C16:1)  (cytosol)

249. ijo1366_ECOLI_929_PSD161
   H+ + Phosphatidylserine (dihexadec-9-enoyl, n-C16:1) => CO2 + Phosphatidylethanolamine (dihexadec-9enoyl, n-C16:1)  (cytosol)

250. ijo1366_ECOLI_649_NTPP4
   H2O + CTP => PPi + CMP + H+  (cytosol)

251. Ribonucleoside-triphosphate reductase (CTP) (flavodoxin) (ijo1366_RNTR3c2)
   CTP + 2 H+ + 2 flxr => H2O + dCTP + 2 flxso  (cytosol)

252. ECOLI_758_FLDR
   NADPH + H+ + flxso => NADP + flxr  (cytosol)

253. Ribonucleoside-triphosphate reductase (UTP) (flavodoxin) (ijo1366_RNTR4c2)
   UTP + 2 H+ + 2 flxr => H2O + dutp + 2 flxso  (cytosol)

254. ECOLI_485_RNTR1c
   ATP + flxr => H2O + dATP + flxso  (cytosol)

255. ijo1366_ECOLI_665_DATPHs
   H2O + H+ + dATP => NH3 + ditp  (cytosol)

256. 2C-methyl-D-erythritol 2,4 cyclodiphosphate dehydratase (ijo1366_MECDPDH5)
   H+ + 2 flxr + 2mecdp => H2O + 2 flxso + h2mb4p  (cytosol)

257. Ribonucleoside-triphosphate reductase (GTP) (flavodoxin) (ijo1366_RNTR2c2)
   GTP + 2 H+ + 2 flxr => H2O + dGTP + 2 flxso  (cytosol)

258. ECOLI_760_RNTR4c
   UTP + flxr => H2O + dutp + flxso  (cytosol)

259. ijo1366_ECOLI_650_KDOCT2
   CTP + KDO => PPi + ckdo  (cytosol)

260. ijo1366_ECOLI_627_MOAT
   ckdo + 2,3,2'3'-Tetrakis(beta-hydroxymyristoyl)-D-glucosaminyl-1,6-beta-D-glucosamine 1,4'-bisphosphate => CMP + H+ + kdolipid4  (cytosol)

261. ijo1366_ECOLI_626_MOAT2
   kdolipid4 + ckdo => CMP + H+ + kdo2lipid4  (cytosol)

262. ijo1366_ECOLI_156_MEPCT
   CTP + H+ + 2me4p => PPi + 4c2me  (cytosol)

263. ijo1366_ECOLI_252_CDPMEK
   ATP + 4c2me => 2-phospho-4-(cytidine 5'-diphospho)-2-C-methyl-D-erythritol + ADP + H+  (cytosol)

264. ijo1366_ECOLI_171_MECDPS
   2-phospho-4-(cytidine 5'-diphospho)-2-C-methyl-D-erythritol => CMP + 2mecdp  (cytosol)

265. ECOLI_157_MECDPDH2
   NADH + 2mecdp => H2O + NAD + h2mb4p  (cytosol)

266. ijo1366_ECOLI_644_DASYN160
   CTP + H+ + 1,2-dihexadecanoyl-sn-glycerol 3-phosphate => PPi + CDP-1,2-dihexadecanoylglycerol  (cytosol)

267. ijo1366_ECOLI_601_PSSA160
   L-Serine + CDP-1,2-dihexadecanoylglycerol => CMP + H+ + Phosphatidylserine (dihexadecanoyl, n-C16:0)  (cytosol)

268. ijo1366_ECOLI_928_PSD160
   H+ + Phosphatidylserine (dihexadecanoyl, n-C16:0) => CO2 + Phosphatidylethanolamine (dihexadecanoyl, n-C16:0)  (cytosol)

269. ijo1366_ECOLI_600_CDAPPA160
   H2O + CDP-1,2-dihexadecanoylglycerol => CMP + 2 H+ + 1,2-dihexadecanoyl-sn-glycerol 3-phosphate  (cytosol)

270. ijo1366_ECOLI_433_ASNS1
   H2O + ATP + L-Aspartate + L-Glutamine => PPi + AMP + L-Glutamate + H+ + L-Asparagine  (cytosol)

271. ijo1366_ECOLI_484_PRFGS
   H2O + ATP + L-Glutamine + fgam => ADP + Phosphate + L-Glutamate + H+ + fpram  (cytosol)

272. ijo1366_ECOLI_488_PRAIS
   ATP + fpram => ADP + Phosphate + 2 H+ + air  (cytosol)

273. ijo1366_ECOLI_363_AIRC2
   ATP + hco3 + air => 5-phosphoribosyl-5-carboxyaminoimidazole + ADP + Phosphate + H+  (cytosol)

274. ijo1366_ECOLI_364_AMPMS2
   H2O + NAD + air => NADH + 2 for + 3 H+ + 4ampm  (cytosol)

275. 2-Hydroxy-5-methyl-cis,cis-muconic semialdehyde formylhydrolase (R05296)
   H2O + 2-Hydroxy-5-methyl-cis,cis-muconic semialdehyde <=> for + 2-Oxohex-trans-4-enoate  (cytosol)

276. ijo1366_ECOLI_487_GART
   ATP + for + gar => ADP + Phosphate + H+ + fgam  (cytosol)

277. ijo1366_ECOLI_251_PMPK
   ATP + 4ampm => ADP + 2mahmp  (cytosol)

278. ijo1366_ECOLI_152_TMPPP
   H+ + 4mpetz + 2mahmp => PPi + thmmp  (cytosol)

279. ijo1366_ECOLI_818_GLUPRT
   H2O + L-Glutamine + PRPP => PPi + L-Glutamate + 5-Phosphoribosylamine  (cytosol)

280. ijo1366_ECOLI_506_PRAGSr
   ATP + Glycine + 5-Phosphoribosylamine <=> ADP + Phosphate + H+ + gar  (cytosol)

281. ijo1366_ECOLI_819_IG3PS
   L-Glutamine + prlp => L-Glutamate + H+ + eig3p + aicar  (cytosol)

282. ijo1366_ECOLI_729_IGPDH
   eig3p => H2O + imacp  (cytosol)

283. ijo1366_ECOLI_73_ADSL2r
   25aics <=> fum + aicar  (cytosol)

284. ijo1366_ECOLI_38_PPPGO3
   3 fum + pppg9 => 3 Succinate + ppp9  (cytosol)

285. ijo1366_ECOLI_754_FCLT
   Fe2+ + ppp9 => Heme + 2 H+  (cytosol)

286. ijo1366_ECOLI_671_ADSL1r
   dcamp <=> AMP + fum  (cytosol)

287. ijo1366_ECOLI_438_ASPO5
   L-Aspartate + fum => Succinate + H+ + iasp  (cytosol)

288. ijo1366_ECOLI_688_QULNS
   Glycerone-phosphate + iasp => 2 H2O + Phosphate + quln  (cytosol)

289. ijo1366_ECOLI_33_NNDPR
   2 H+ + PRPP + quln => CO2 + PPi + Nicotinate ribonucleotide  (cytosol)

290. ijo1366_ECOLI_519_NNATr
   ATP + H+ + Nicotinate ribonucleotide <=> PPi + dnad  (cytosol)

291. ijo1366_ECOLI_472_NADS1
   ATP + dnad + NH3 => NAD + PPi + AMP + H+  (cytosol)

292. ijo1366_ECOLI_42_AICART
   10-Formyltetrahydrofolate + aicar <=> Tetrahydrofolate + fprica  (cytosol)

293. ijo1366_ECOLI_832_GLYCL
   NAD + Glycine + Tetrahydrofolate => NADH + CO2 + 5-10-Methylenetetrahydrofolate + NH3  (cytosol)

294. ijo1366_ECOLI_221_MOHMT
   H2O + 3mob + 5-10-Methylenetetrahydrofolate => Tetrahydrofolate + 2dhp  (cytosol)

295. ijo1366_ECOLI_1146_GHMT2r
   L-Serine + Tetrahydrofolate <=> H2O + Glycine + 5-10-Methylenetetrahydrofolate  (cytosol)

296. glycine:NAD+ oxidoreductase (deaminating) (R00365)
   H2O + NAD + Glycine <=> NADH + NH3 + glx + H+  (cytosol)

297. ijo1366_ECOLI_830_GLYCLTDx
   NADH + glx + H+ => NAD + glyclt  (cytosol)

298. Glycine:oxaloacetate aminotransferase (R00373)
   Oxaloacetate + Glycine <=> glx + L-Aspartate  (cytosol)

299. ijo1366_ECOLI_440_ASP1DC
   L-Aspartate + H+ => CO2 + ala-B  (cytosol)

300. ijo1366_ECOLI_378_PANTS
   ATP + ala-B + pant-R => PPi + AMP + H+ + pnto-R  (cytosol)

301. ijo1366_ECOLI_545_PNTK
   ATP + pnto-R => ADP + H+ + 4-phosphopantothenate  (cytosol)

302. ijo1366_ECOLI_262_PRASCS
   ATP + L-Aspartate + 5aizc => ADP + Phosphate + H+ + 25aics  (cytosol)

303. ijo1366_ECOLI_436_ASPK
   ATP + L-Aspartate <=> ADP + 4-Phospho-L-aspartate  (cytosol)

304. ijo1366_ECOLI_444_ASAD
   NADP + Phosphate + aspsa <=> NADPH + H+ + 4-Phospho-L-aspartate  (cytosol)

305. L-aspartate:NAD+ oxidoreductase (deaminating) (R07164)
   H2O + NAD + L-Aspartate <=> NADH + NH3 + Oxaloacetate + H+  (cytosol)

306. ijo1366_ECOLI_542_PPCK
   ATP + Oxaloacetate => ADP + CO2 + Phosphoenolpyruvate  (cytosol)

307. ijo1366_ECOLI_1119_UAGCVT
   uacgam + Phosphoenolpyruvate => Phosphate + uaccg  (cytosol)

308. ijo1366_ECOLI_920_UAPGR
   NADPH + H+ + uaccg => NADP + uamr  (cytosol)

309. ijo1366_ECOLI_382_UAMAS
   ATP + L-Alanine + uamr => ADP + Phosphate + H+ + uama  (cytosol)

310. ijo1366_ECOLI_500_UAMAGS
   ATP + glu-D + uama => ADP + Phosphate + H+ + uamag  (cytosol)

311. ijo1366_ECOLI_79_UAAGDS
   ATP + 26dap-M + uamag => ADP + Phosphate + H+ + ugmd  (cytosol)

312. ijo1366_ECOLI_386_UGMDDS
   ATP + alaala + ugmd => ADP + Phosphate + H+ + UDP-N-acetylmuramoyl-L-Ala-D-gamma-Glu-6-carboxy-L-Lys-(D-Ala)2  (cytosol)

313. ijo1366_ECOLI_1161_PAPPT3
   Undecaprenylphosphate + UDP-N-acetylmuramoyl-L-Ala-D-gamma-Glu-6-carboxy-L-Lys-(D-Ala)2 => ump + uagmda  (cytosol)

314. ijo1366_ECOLI_571_UMPK
   ATP + ump <=> ADP + udp  (cytosol)

315. ijo1366_ECOLI_1156_UAGPT3
   uacgam + uagmda => udp + H+ + uaagmda  (cytosol)

316. ijo1366_ECOLI_727_DDPA
   H2O + Phosphoenolpyruvate + D-Erythrose4-phosphate => Phosphate + 2dda7p  (cytosol)

317. ijo1366_ECOLI_126_DHQS
   2dda7p => Phosphate + 3dhq  (cytosol)

318. ijo1366_ECOLI_183_DHQTi
   3dhq => H2O + 3dhsk  (cytosol)

319. ijo1366_ECOLI_184_SHK3Dr
   NADPH + H+ + 3dhsk <=> NADP + skm  (cytosol)

320. ijo1366_ECOLI_561_SHKK
   ATP + skm => ADP + H+ + skm5p  (cytosol)

321. ijo1366_ECOLI_1118_PSCVT
   Phosphoenolpyruvate + skm5p <=> Phosphate + 3psme  (cytosol)

322. ijo1366_ECOLI_244_CHORS
   3psme => Phosphate + chor  (cytosol)

323. ijo1366_ECOLI_619_CHORM
   chor => pphn  (cytosol)

324. ijo1366_ECOLI_924_PPNDH
   H+ + pphn => H2O + CO2 + phpyr  (cytosol)

325. ijo1366_ECOLI_617_CHRPL
   chor => Pyruvate + 4hbz  (cytosol)

326. Valine-pyruvate aminotransferase (ijo1366_VPAMTr)
   L-Alanine + 3mob <=> Pyruvate + L-Valine  (cytosol)

327. 3-Deoxy-D-manno-octulosonate D-arabinose-lyase (R01576)
   KDO <=> Pyruvate + D-Arabinose  (cytosol)

328. ijo1366_ECOLI_1064_LDH_D
   NAD + lac-D <=> NADH + Pyruvate + H+  (cytosol)

329. (S)-2-Acetolactate pyruvate-lyase (carboxylating) (R04672)
   Pyruvate + 2-Hydroxyethyl-ThPP => TPP + alac-S  (cytosol)

330. ijo1366_ECOLI_1024_TDP
   H2O + TPP => Phosphate + H+ + thmmp  (cytosol)

331. 2-Acetolactate pyruvate-lyase (carboxylating) (R03050)
   Pyruvate + 2-Hydroxyethyl-ThPP => TPP + ALCTT  (cytosol)

332. (3E)-4-(2-Carboxyphenyl)-2-oxobut-3-enoate (R03465)
   H2O + trans-2'-Carboxybenzalpyruvate <=> Pyruvate + o-Formylbenzoic acid  (cytosol)

333. ijo1366_ECOLI_445_DHDPS
   Pyruvate + aspsa => 2 H2O + H+ + 23dhdp  (cytosol)

334. ijo1366_ECOLI_68_DHDPRy
   NADPH + H+ + 23dhdp => NADP + thdp  (cytosol)

335. L-valine:NADP+ oxidoreductase (deaminating) (R01212)
   H2O + NADP + L-Valine <=> NADPH + NH3 + H+ + 3mob  (cytosol)

336. ijo1366_ECOLI_219_IPPS
   H2O + Acetyl-CoA + 3mob => CoA + H+ + 3c3hmp  (cytosol)

337. ijo1366_ECOLI_150_IPPMIb
   H2O + 2ippm <=> 3c3hmp  (cytosol)

338. ijo1366_ECOLI_255_HBZOPT
   4hbz + octdp => PPi + 3ophb  (cytosol)

339. ijo1366_ECOLI_239_OPHBDC
   H+ + 3ophb => CO2 + 2-Octaprenylphenol  (cytosol)

340. ijo1366_ECOLI_169_OPHHX
   0.5 O2 + 2-Octaprenylphenol => 2-Octaprenyl-6-hydroxyphenol  (cytosol)

341. ijo1366_ECOLI_170_OPHHX3
   3 H2O + 2 ATP + NAD + 2-Octaprenylphenol => NADH + 2 ADP + 2 Phosphate + 3 H+ + 2-Octaprenyl-6-hydroxyphenol  (cytosol)

342. ijo1366_ECOLI_419_KDOPS
   H2O + Phosphoenolpyruvate + ara5p => Phosphate + kdo8p  (cytosol)

343. ijo1366_ECOLI_950_KDOPP
   H2O + kdo8p => Phosphate + KDO  (cytosol)

344. Malate oxidase (ijo1366_MOX)
   O2 + L-Malate <=> H2O2 + Oxaloacetate  (cytosol)

345. ijo1366_ECOLI_437_ASPCT
   L-Aspartate + cbp => Phosphate + H+ + cbasp  (cytosol)

346. ijo1366_ECOLI_694_DHORTS
   H2O + dhor-S <=> H+ + cbasp  (cytosol)

347. ijo1366_ECOLI_443_ASPO3
   L-Aspartate + Q => H+ + QH2 + iasp  (cytosol)

348. ijo1366_ECOLI_432_ARGSS
   ATP + L-Aspartate + citr-L => PPi + AMP + H+ + argsuc  (cytosol)

349. D-threonine acetaldehyde-lyase (glycine-forming) (R08195)
   D-Threonine <=> Glycine + Acetaldehyde  (cytosol)

350. ijo1366_ECOLI_291_ALDD2y
   H2O + NADP + Acetaldehyde => NADPH + Acetate + 2 H+  (cytosol)

351. N8-acetylspermidine amidohydrolase (R07300)
   H2O + n8aspmd <=> Acetate + Spermidine  (cytosol)

352. ijo1366_ECOLI_285_ACS
   ATP + CoA + Acetate => PPi + AMP + Acetyl-CoA  (cytosol)

353. ijo1366_ECOLI_307_SERAT
   Acetyl-CoA + L-Serine <=> CoA + O-Acetyl-L-serine  (cytosol)

354. ijo1366_ECOLI_337_CYSS
   H2S + O-Acetyl-L-serine => Acetate + H+ + L-Cysteine  (cytosol)

355. ISC Cysteine desulfuration (ijo1366_ICYSDS)
   L-Cysteine + IscS sulfur acceptor protein => L-Alanine + IscS with bound sulfur  (cytosol)

356. ijo1366_ECOLI_384_ALATA_L2
   Pyridoxal phosphate + L-Alanine => Pyruvate + pyam5p  (cytosol)

357. ijo1366_ECOLI_978_PYAM5PO
   H2O + O2 + pyam5p => Pyridoxal phosphate + H2O2 + NH3  (cytosol)

358. 8-amino-7-oxononanoate synthase (ijo1366_AOXSr2)
   L-Alanine + Pimeloyl-[acyl-carrier protein] => CO2 + ACP + 8aonn  (cytosol)

359. ijo1366_ECOLI_333_AACPS9
   ATP + ACP + octa => PPi + AMP + ocACP  (cytosol)

360. Lipoyl(octanoyl) transferase (ijo1366_LIPOCT)
   H+ + ocACP => ACP + Octanoate (protein bound)  (cytosol)

361. ijo1366_ECOLI_334_AACPS1
   ATP + ACP + ttdca => PPi + AMP + myrsACP  (cytosol)

362. Acyl-(acyl carrier protein):phosphate acyltransferase (C14:0) (ijo1366_ACPPAT140)
   Phosphate + H+ + myrsACP => ACP + Tetradecanoyl-phosphate (n-C14:0)  (cytosol)

363. ijo1366_ECOLI_206_UAGAAT
   uacgam + 3hmrsACP <=> ACP + u3aga  (cytosol)

364. ijo1366_ECOLI_336_MCOATA
   Malonyl-CoA + ACP <=> CoA + Malonyl-acyl-carrierprotein-  (cytosol)

365. ijo1366_ECOLI_884_3OAS161
   H+ + Malonyl-acyl-carrierprotein- + Cis-tetradec-7-enoyl-[acyl-carrier protein] (n-C14:1) => 3-oxo-cis-palm-9-eoyl-[acyl-carrier protein] + CO2 + ACP  (cytosol)

366. ijo1366_ECOLI_224_3OAR161
   3-oxo-cis-palm-9-eoyl-[acyl-carrier protein] + NADPH + H+ => (R)-3-hydroxy-cis-palm-9-eoyl-[acyl-carrier protein] + NADP  (cytosol)

367. ijo1366_ECOLI_191_3HAD161
   (R)-3-hydroxy-cis-palm-9-eoyl-[acyl-carrier protein] => H2O + Trans-3-cis-9-palmitoleoyl-[acyl-carrier protein]  (cytosol)

368. ijo1366_ECOLI_911_EAR161y
   NADPH + H+ + Trans-3-cis-9-palmitoleoyl-[acyl-carrier protein] => NADP + Cis-hexadec-9-enoyl-[acyl-carrier protein] (n-C16:1)  (cytosol)

369. ijo1366_ECOLI_56_AGPAT161
   1-hexadec-9-enoyl-sn-glycerol 3-phosphate + Cis-hexadec-9-enoyl-[acyl-carrier protein] (n-C16:1) => ACP + 1,2-dihexadec-9-enoyl-sn-glycerol 3-phosphate  (cytosol)

370. ijo1366_ECOLI_836_G3PAT161
   Glycerol-3-phosphate + Cis-hexadec-9-enoyl-[acyl-carrier protein] (n-C16:1) => 1-hexadec-9-enoyl-sn-glycerol 3-phosphate + ACP  (cytosol)

371. ijo1366_ECOLI_590_3OAS121
   H+ + Malonyl-acyl-carrierprotein- + Cis-dec-3-enoyl-[acyl-carrier protein] (n-C10:1) => 3-oxo-cis-dodec-5-enoyl-[acyl-carrier protein] + CO2 + ACP  (cytosol)

372. ijo1366_ECOLI_222_3OAR121
   3-oxo-cis-dodec-5-enoyl-[acyl-carrier protein] + NADPH + H+ => (R)-3-hydroxy-cis-dodec-5-enoyl-[acyl-carrier protein] + NADP  (cytosol)

373. ijo1366_ECOLI_188_3HAD121
   (R)-3-hydroxy-cis-dodec-5-enoyl-[acyl-carrier protein] => H2O + Trans-3-cis-5-dodecenoyl-[acyl-carrier protein]  (cytosol)

374. ijo1366_ECOLI_896_EAR121x
   NADH + H+ + Trans-3-cis-5-dodecenoyl-[acyl-carrier protein] => NAD + Cis-dodec-5-enoyl-[acyl-carrier protein] (n-C12:1)  (cytosol)

375. ijo1366_ECOLI_589_3OAS141
   H+ + Malonyl-acyl-carrierprotein- + Cis-dodec-5-enoyl-[acyl-carrier protein] (n-C12:1) => 3-oxo-cis-myristol-7-eoyl-[acyl-carrier protein] + CO2 + ACP  (cytosol)

376. ijo1366_ECOLI_223_3OAR141
   3-oxo-cis-myristol-7-eoyl-[acyl-carrier protein] + NADPH + H+ => (R)-3-hydroxy-cis-myristol-7-eoyl-[acyl-carrier protein] + NADP  (cytosol)

377. ijo1366_ECOLI_190_3HAD141
   (R)-3-hydroxy-cis-myristol-7-eoyl-[acyl-carrier protein] => H2O + Trans-3-cis-7-myristoleoyl-[acyl-carrier protein]  (cytosol)

378. ijo1366_ECOLI_910_EAR141y
   NADPH + H+ + Trans-3-cis-7-myristoleoyl-[acyl-carrier protein] => NADP + Cis-tetradec-7-enoyl-[acyl-carrier protein] (n-C14:1)  (cytosol)

379. ijo1366_ECOLI_874_3OAS80
   H+ + Malonyl-acyl-carrierprotein- + Hexanoyl-ACP => CO2 + ACP + 3-oxooctanoyl-acp  (cytosol)

380. ijo1366_ECOLI_235_3OAR80
   NADPH + H+ + 3-oxooctanoyl-acp <=> NADP + 3hoctACP  (cytosol)

381. ijo1366_ECOLI_210_3HAD80
   3hoctACP => H2O + toct2eACP  (cytosol)

382. ijo1366_ECOLI_903_EAR80x
   NADH + H+ + toct2eACP => NAD + ocACP  (cytosol)

383. ijo1366_ECOLI_882_3OAS100
   H+ + Malonyl-acyl-carrierprotein- + ocACP => CO2 + ACP + 3-oxodecanoyl-acp  (cytosol)

384. ijo1366_ECOLI_229_3OAR100
   NADPH + H+ + 3-oxodecanoyl-acp <=> NADP + (R)-3-Hydroxydecanoyl-[acyl-carrier protein]  (cytosol)

385. ijo1366_ECOLI_198_3HAD100
   (R)-3-Hydroxydecanoyl-[acyl-carrier protein] => H2O + tdec2eACP  (cytosol)

386. ijo1366_ECOLI_1151_T2DECAI
   tdec2eACP <=> Cis-dec-3-enoyl-[acyl-carrier protein] (n-C10:1)  (cytosol)

387. ijo1366_ECOLI_900_EAR100x
   NADH + H+ + tdec2eACP => NAD + Decanoyl-ACP  (cytosol)

388. ijo1366_ECOLI_667_3OAS120
   H+ + Malonyl-acyl-carrierprotein- + Decanoyl-ACP => CO2 + ACP + 3oddecACP  (cytosol)

389. ijo1366_ECOLI_228_3OAR120
   NADPH + H+ + 3oddecACP <=> NADP + 3hddecACP  (cytosol)

390. ijo1366_ECOLI_197_3HAD120
   3hddecACP => H2O + tddec2eACP  (cytosol)

391. ijo1366_ECOLI_912_EAR120y
   NADPH + H+ + tddec2eACP => NADP + ddcaACP  (cytosol)

392. ijo1366_ECOLI_55_AGPAT120
   1-dodecanoyl-sn-glycerol 3-phosphate + ddcaACP => ACP + 1,2-didodecanoyl-sn-glycerol 3-phosphate  (cytosol)

393. ijo1366_ECOLI_985_PAPA120
   H2O + 1,2-didodecanoyl-sn-glycerol 3-phosphate => 1,2-Diacyl-sn-glycerol (didodecanoyl, n-C12:0) + Phosphate  (cytosol)

394. ijo1366_ECOLI_676_G3PAT120
   Glycerol-3-phosphate + ddcaACP => 1-dodecanoyl-sn-glycerol 3-phosphate + ACP  (cytosol)

395. ijo1366_ECOLI_677_3OAS140
   H+ + Malonyl-acyl-carrierprotein- + ddcaACP => CO2 + ACP + 3omrsACP  (cytosol)

396. ijo1366_ECOLI_233_3OAR140
   NADPH + H+ + 3omrsACP <=> NADP + 3hmrsACP  (cytosol)

397. ijo1366_ECOLI_204_3HAD140
   3hmrsACP => H2O + tmrs2eACP  (cytosol)

398. ijo1366_ECOLI_915_EAR140y
   NADPH + H+ + tmrs2eACP => NADP + myrsACP  (cytosol)

399. ijo1366_ECOLI_965_FA140ACPHi
   H2O + myrsACP => H+ + ACP + ttdca  (cytosol)

400. ijo1366_ECOLI_881_3OAS160
   H+ + Malonyl-acyl-carrierprotein- + myrsACP => CO2 + ACP + 3opalmACP  (cytosol)

401. ijo1366_ECOLI_238_3OAR160
   NADPH + H+ + 3opalmACP <=> NADP + 3hpalmACP  (cytosol)

402. ijo1366_ECOLI_213_3HAD160
   3hpalmACP => H2O + tpalm2eACP  (cytosol)

403. ijo1366_ECOLI_905_EAR160x
   NADH + H+ + tpalm2eACP => NAD + palmACP  (cytosol)

404. Acyl-(acyl carrier protein):phosphate acyltransferase (C16:0) (ijo1366_ACPPAT160)
   Phosphate + H+ + palmACP => ACP + Hexadecanoyl-phosphate (n-C16:0)  (cytosol)

405. Acyl-phosphate:glycerol-3-phosphate acyltransferase (C16:0) (ijo1366_APG3PAT160)
   Glycerol-3-phosphate + Hexadecanoyl-phosphate (n-C16:0) => 1-hexadecanoyl-sn-glycerol 3-phosphate + Phosphate + H+  (cytosol)

406. ijo1366_ECOLI_57_AGPAT160
   1-hexadecanoyl-sn-glycerol 3-phosphate + palmACP => ACP + 1,2-dihexadecanoyl-sn-glycerol 3-phosphate  (cytosol)

407. ijo1366_ECOLI_918_EAR160y
   NADPH + H+ + tpalm2eACP => NADP + palmACP  (cytosol)

408. ijo1366_ECOLI_205_U23GAAT
   3hmrsACP + u3hga => H+ + ACP + u23ga  (cytosol)

409. ijo1366_ECOLI_1074_LPADSS
   u23ga + lipidX => udp + H+ + lipidAds  (cytosol)

410. ijo1366_ECOLI_537_TDSK
   ATP + lipidAds => ADP + H+ + 2,3,2'3'-Tetrakis(beta-hydroxymyristoyl)-D-glucosaminyl-1,6-beta-D-glucosamine 1,4'-bisphosphate  (cytosol)

411. ijo1366_ECOLI_1029_USHD
   H2O + u23ga => 2 H+ + ump + lipidX  (cytosol)

412. Acyl-(acyl carrier protein):phosphate acyltransferase (C12:0) (ijo1366_ACPPAT120)
   Phosphate + H+ + ddcaACP => ACP + Dodecanoly-phosphate (n-C12:0)  (cytosol)

413. Acylphosphatase (C12:0) (ijo1366_APH120)
   H2O + Dodecanoly-phosphate (n-C12:0) => Phosphate + 2 H+ + ddca  (cytosol)

414. 3-Oxo-pimeloyl-[ACP] methyl ester synthase (ijo1366_OPMEACPS)
   H+ + Malonyl-acyl-carrierprotein- + Glutaryl-[acyl-carrier protein] methyl ester => CO2 + ACP + 3-Oxo-pimeloyl-[acyl-carrier protein] methyl ester  (cytosol)

415. 3-Oxo-pimeloyl-[ACP] methyl ester reductase (ijo1366_OPMEACPR)
   NADPH + H+ + 3-Oxo-pimeloyl-[acyl-carrier protein] methyl ester => NADP + 3-Hydroxypimeloyl-[acyl-carrier protein] methyl ester  (cytosol)

416. 3-Oxo-pimeloyl-[ACP] methyl ester dehydratase (ijo1366_OPMEACPD)
   3-Hydroxypimeloyl-[acyl-carrier protein] methyl ester => H2O + Enoylpimeloyl-[acyl-carrier protein] methyl ester  (cytosol)

417. Enoylpimeloyl-[ACP] methyl ester reductase (ijo1366_EPMEACPR)
   NADPH + H+ + Enoylpimeloyl-[acyl-carrier protein] methyl ester => NADP + Pimeloyl-[acyl-carrier protein] methyl ester  (cytosol)

418. Pimeloyl-[ACP] methyl ester esterase (ijo1366_PMEACPE)
   H2O + Pimeloyl-[acyl-carrier protein] methyl ester => meoh + Pimeloyl-[acyl-carrier protein]  (cytosol)

419. 3-Oxo-glutaryl-[ACP] methyl ester synthase (ijo1366_OGMEACPS)
   H+ + Malonyl-acyl-carrierprotein- + Malonyl-CoA methyl ester => CoA + CO2 + 3-Oxo-glutaryl-[acyl-carrier protein] methyl ester  (cytosol)

420. 3-Oxo-glutaryl-[ACP] methyl ester reductase (ijo1366_OGMEACPR)
   NADPH + H+ + 3-Oxo-glutaryl-[acyl-carrier protein] methyl ester => NADP + 3-Hydroxyglutaryl-[acyl-carrier protein] methyl ester  (cytosol)

421. 3-Oxo-glutaryl-[ACP] methyl ester dehydratase (ijo1366_OGMEACPD)
   3-Hydroxyglutaryl-[acyl-carrier protein] methyl ester => H2O + Enoylglutaryl-[acyl-carrier protein] methyl ester  (cytosol)

422. Enoylglutaryl-[ACP] methyl ester reductase (ijo1366_EGMEACPR)
   NADPH + H+ + Enoylglutaryl-[acyl-carrier protein] methyl ester => NADP + Glutaryl-[acyl-carrier protein] methyl ester  (cytosol)

423. ijo1366_ECOLI_585_3OAS60
   H+ + Malonyl-acyl-carrierprotein- + Butyryl-ACP => CO2 + ACP + 3-Oxohexanoyl-[acp]  (cytosol)

424. ijo1366_ECOLI_232_3OAR60
   NADPH + H+ + 3-Oxohexanoyl-[acp] <=> NADP + 3hhexACP  (cytosol)

425. ijo1366_ECOLI_203_3HAD60
   3hhexACP => H2O + thex2eACP  (cytosol)

426. ijo1366_ECOLI_901_EAR60x
   NADH + H+ + thex2eACP => NAD + Hexanoyl-ACP  (cytosol)

427. ijo1366_ECOLI_301_KAS15
   Acetyl-CoA + H+ + Malonyl-acyl-carrierprotein- => CoA + CO2 + actACP  (cytosol)

428. ijo1366_ECOLI_338_3OAR40
   NADPH + H+ + actACP <=> NADP + 3haACP  (cytosol)

429. ijo1366_ECOLI_185_3HAD40
   3haACP => H2O + but2eACP  (cytosol)

430. ijo1366_ECOLI_584_EAR40y
   NADPH + H+ + but2eACP => NADP + Butyryl-ACP  (cytosol)

431. ijo1366_ECOLI_1030_UHGADA
   H2O + u3aga => Acetate + u3hga  (cytosol)

432. ijo1366_ECOLI_281_AMAOTr
   S-Adenosyl-L-methionine + 8aonn <=> dann + amob  (cytosol)

433. ijo1366_ECOLI_453_DBTS
   ATP + CO2 + dann => ADP + Phosphate + 3 H+ + dtbt  (cytosol)

434. Biotin synthase (ijo1366_BTS5)
   [2Fe-2S] iron-sulfur cluster + S-Adenosyl-L-methionine + dtbt => [2Fe-1S] desulfurated iron-sulfur cluster + L-Methionine + H+ + btn + dad-5  (cytosol)

435. ISC [2Fe-2S] regeneration (ijo1366_I2FE2SR)
   [2Fe-1S] desulfurated iron-sulfur cluster + IscS with bound sulfur + IscU scaffold protein => 4 H+ + IscS sulfur acceptor protein + IscU with bound [2Fe-2S] cluster  (cytosol)

436. ISC [2Fe-2S] Synthesis II (ijo1366_I2FE2SS2)
   2 Fe2+ + fadh2 + 2 IscS with bound sulfur + IscU with bound [2Fe-2S] cluster => FAD + 6 H+ + 2 IscS sulfur acceptor protein + IscU with two bound [2Fe-2S] clusters  (cytosol)

437. ISC [4Fe-4S] Reduction (ijo1366_I4FE4SR)
   2 H+ + fadh2 + IscU with two bound [2Fe-2S] clusters => FAD + IscU with bound [4Fe-4S] cluster  (cytosol)

438. ISC [4Fe-4S] Transfer (ijo1366_I4FE4ST)
   4 H+ + IscU with bound [4Fe-4S] cluster => [4Fe-4S] iron-sulfur cluster + IscU scaffold protein  (cytosol)

439. ISC [2Fe-2S] Synthesis (ijo1366_I2FE2SS)
   2 Fe2+ + fadh2 + 2 IscS with bound sulfur + IscU scaffold protein => FAD + 6 H+ + 2 IscS sulfur acceptor protein + IscU with bound [2Fe-2S] cluster  (cytosol)

440. ISC [2Fe-2S] Transfer (ijo1366_I2FE2ST)
   4 H+ + IscU with bound [2Fe-2S] cluster => [2Fe-2S] iron-sulfur cluster + IscU scaffold protein  (cytosol)

441. ijo1366_ECOLI_526_METAT
   H2O + ATP + L-Methionine => Phosphate + PPi + S-Adenosyl-L-methionine  (cytosol)

442. precorrin-6Y C5,15-methyltransferase (decarboxylating) (R05813)
   2 S-Adenosyl-L-methionine + Cobalt-precorrin 6B <=> CO2 + 2 S-Adenosyl-homocysteine + Cobalt-precorrin 8  (cytosol)

443. S-Adenosyl-L-methionine:dimethyl-sulfide S-methyltransferase (R02572)
   S-Adenosyl-L-methionine + H+ + dms <=> S-Adenosyl-homocysteine + Trimethylsulfonium  (cytosol)

444. ijo1366_ECOLI_141_AMMQLT8
   2-Demethylmenaquinol 8 + S-Adenosyl-L-methionine => S-Adenosyl-homocysteine + H+ + Menaquinol  (cytosol)

445. ijo1366_ECOLI_6_CPPPGO2
   2 S-Adenosyl-L-methionine + cpppg3 => 2 CO2 + 2 L-Methionine + pppg9 + 2 dad-5  (cytosol)

446. ijo1366_ECOLI_663_5DOAN
   H2O + dad-5 => 5'-deoxyribose + Adenine  (cytosol)

447. ijo1366_ECOLI_662_PUNP2
   Phosphate + dad-2 <=> Adenine + deoxyribose-1-phosphate  (cytosol)

448. ijo1366_ECOLI_340_ADPT
   PRPP + Adenine => PPi + AMP  (cytosol)

449. ijo1366_ECOLI_701_PUNP6
   Phosphate + Deoxyinosine <=> HYXN + deoxyribose-1-phosphate  (cytosol)

450. ijo1366_ECOLI_683_PUNP4
   Phosphate + Deoxyguanosine <=> gua + deoxyribose-1-phosphate  (cytosol)

451. ijo1366_ECOLI_869_GUAPRT
   PRPP + gua => PPi + GMP  (cytosol)

452. ijo1366_ECOLI_850_GMPR
   NADPH + 2 H+ + GMP => NADP + imp + NH3  (cytosol)

453. ijo1366_ECOLI_946_IMPC
   H2O + imp <=> fprica  (cytosol)

454. ijo1366_ECOLI_945_IMPD
   H2O + NAD + imp => NADH + H+ + xmp  (cytosol)

455. ijo1366_ECOLI_851_NTD9
   H2O + GMP => Phosphate + gsn  (cytosol)

456. Malonyl-CoA methyltransferase (ijo1366_MALCOAMT)
   S-Adenosyl-L-methionine + Malonyl-CoA => S-Adenosyl-homocysteine + Malonyl-CoA methyl ester  (cytosol)

457. ijo1366_ECOLI_397_HCYSMT
   S-Adenosyl-L-methionine + Homocysteine => S-Adenosyl-homocysteine + L-Methionine + H+  (cytosol)

458. ijo1366_ECOLI_11_UPP3MT
   2 S-Adenosyl-L-methionine + UroporphyrinogenIII => 2 S-Adenosyl-homocysteine + H+ + dscl  (cytosol)

459. ijo1366_ECOLI_710_SHCHD2
   NAD + dscl => NADH + H+ + scl  (cytosol)

460. ijo1366_ECOLI_755_SHCHF
   Fe2+ + scl => 3 H+ + Siroheme  (cytosol)

461. ijo1366_ECOLI_396_ADMDC
   S-Adenosyl-L-methionine + H+ => CO2 + ametam  (cytosol)

462. Biotin:CoA ligase (AMP-forming) (R01075)
   ATP + CoA + btn <=> PPi + AMP + Biotinyl-CoA  (cytosol)

463. Thiazole phosphate synthesis (ijo1366_THZPSN3)
   ATP + NADPH + H+ + dxyl5p + dhgly + IscS with bound sulfur => 2 H2O + NADP + CO2 + PPi + AMP + 4mpetz + IscS sulfur acceptor protein  (cytosol)

464. MoaD sulfuration (nadh, assumed) (ijo1366_MOADSUx)
   NADH + IscS with bound sulfur + MoaD Protein with bound AMP => NAD + AMP + IscS sulfur acceptor protein + MoaD Protein with thiocarboxylate  (cytosol)

465. Molybdopterin synthase (ijo1366_MPTS)
   Cyclic pyranopterin monophosphate; C18239 + cu2 + 2 MoaD Protein with thiocarboxylate => 5 H+ + 2 MoaD Protein with carboxylate + Molybdopterin; C05924  (cytosol)

466. Molybdopterin synthase sulfurylase (ijo1366_MPTSS)
   ATP + H+ + MoaD Protein with carboxylate => PPi + MoaD Protein with bound AMP  (cytosol)